A KEGG organism pathway
Organism: Polynucleobacter sp. SHI8 (Prokaryotes > Bacteria > Betaproteobacteria > Polynucleobacter)
Genes are placed on KEGG's reference pathway by orthology. The organism may not use every step.
Only part of this genome's gene assignments is listed here.

## Reaction sequence 1 (genes listed for only part of it)
(1) 3-Phospho-D-glycerate => 3-Phosphonooxypyruvate. 3-Phospho-D-glycerate + NAD+ <=> 3-Phosphonooxypyruvate + NADH + H+ (R01513, EC 1.1.1.95). Catalysed by D-3-phosphoglycerate dehydrogenase / 2-oxoglutarate reductase: serA (PSHI8_04370).
(2) 3-Phosphonooxypyruvate => O-Phospho-L-serine. O-Phospho-L-serine + 2-Oxoglutarate <=> 3-Phosphonooxypyruvate + L-Glutamate (R04173, EC 2.6.1.52). Catalysed by phosphoserine aminotransferase: serC-1 (PSHI8_15040).
(3) O-Phospho-L-serine => L-Serine. Reaction R00582.

## Reaction sequence 2 (genes listed for only part of it)
(1) Formaldehyde => Glycerone. Reaction R01440.
(2) Glycerone => Glycerone phosphate. Reaction R01011.
(3) Glycerone phosphate <=> D-Fructose 1,6-bisphosphate. D-Fructose 1,6-bisphosphate <=> Glycerone phosphate + D-Glyceraldehyde 3-phosphate (R01068, EC 4.1.2.13). Catalysed by fructose-bisphosphate aldolase, class II: cbbA (PSHI8_20910).
(4) D-Fructose 1,6-bisphosphate => D-Fructose 6-phosphate. D-Fructose 1,6-bisphosphate + H2O <=> D-Fructose 6-phosphate + Orthophosphate (R00762, EC 3.1.3.11). Catalysed by fructose-1,6-bisphosphatase I: fbp (PSHI8_06080).

## Further reactions
* Glycine => L-Serine. 5,10-Methylenetetrahydrofolate + Glycine + H2O <=> Tetrahydrofolate + L-Serine (R00945, EC 2.1.2.1). Catalysed by glycine hydroxymethyltransferase: glyA1 (PSHI8_03330).
* D-Glycerate => 2-Phospho-D-glycerate. D-Glycerate + ATP <=> 2-Phospho-D-glycerate + ADP (R08572, EC 2.7.1.165). Catalysed by glycerate 2-kinase: PSHI8_21830.
* 2-Phospho-D-glycerate <=> Phosphoenolpyruvate. 2-Phospho-D-glycerate <=> Phosphoenolpyruvate + H2O (R00658, EC 4.2.1.11). Catalysed by enolase 1/2/3: eno (PSHI8_08940).
* Oxaloacetate => (S)-Malate. (S)-Malate + NAD+ <=> Oxaloacetate + NADH + H+ (R00342, EC 1.1.1.37). Catalysed by malate dehydrogenase: mdH (PSHI8_12910).
* Acetate <=> Acetyl phosphate. ATP + Acetate <=> ADP + Acetyl phosphate (R00315, EC 2.7.2.1). Catalysed by acetate kinase: ackA (PSHI8_16620).
* Acetate <=> Acetyl-CoA. ATP + Acetate + CoA <=> AMP + Diphosphate + Acetyl-CoA (R00235, EC 6.2.1.1). Catalysed by acetyl-CoA synthetase: acsA (PSHI8_14060).
* (2R)-O-Phospho-3-sulfolactate => (2R)-3-Sulfolactate. (2R)-O-Phospho-3-sulfolactate + H2O <=> (2R)-3-Sulfolactate + Orthophosphate (R05789, EC 3.1.3.71). Catalysed by 2-phosphosulfolactate phosphatase: comB (PSHI8_12060).
* (2R)-3-Sulfolactate => 3-Sulfopyruvate. (2R)-3-Sulfolactate + NAD+ <=> 3-Sulfopyruvate + NADH + H+ (R07136, EC 1.1.1.337, 1.1.1.37). Catalysed by malate dehydrogenase: mdH; L-2-hydroxycarboxylate dehydrogenase (NAD+): PSHI8_17920.
* L-Serine => 5,10-Methylenetetrahydromethanopterin. L-Serine + 5,6,7,8-Tetrahydromethanopterin <=> 5,10-Methylenetetrahydromethanopterin + Glycine + H2O (R09099, EC 2.1.2.1). Catalysed by glycine hydroxymethyltransferase: glyA1.
* 2-Phospho-D-glycerate <=> 3-Phospho-D-glycerate (R01518, EC 5.4.2.11). Catalysed by 2,3-bisphosphoglycerate-dependent phosphoglycerate mutase: gpmA (PSHI8_22450).
* Formate => CO2. Formate + NAD+ <=> H+ + CO2 + NADH (R00519, EC 1.17.1.9). Catalysed by formate dehydrogenase major subunit: fdhA (PSHI8_05810); formate dehydrogenase iron-sulfur subunit: fdhB (PSHI8_05820); formate dehydrogenase subunit gamma: fdhC (PSHI8_05840).
* Pyruvate => Phosphoenolpyruvate. ATP + Pyruvate + H2O <=> AMP + Phosphoenolpyruvate + Orthophosphate (R00199, EC 2.7.9.2). Catalysed by pyruvate, water dikinase: ppsA (PSHI8_12360).

This pathway is Methane metabolism - Polynucleobacter sp. SHI8.
KEGG pathway poln00680
Class: Metabolism > Energy metabolism
